Exchange in an organism or community that the file does not name
Subsystem of iPB890 (Fxe/biomodels), a genome-scale metabolic model of an organism or community that the file does not name. It holds 102 reactions.

Boundary reactions, extracellular, leaves the system: L-Histidine; Molybdate; L-Alanine; (R,R)-Butane-2,3-diol; Fumarate; L-Phenylalanine; 2-Oxoglutarate; Succinate; Thiamin; L-Lysine; Putrescine; D-Gluconic acid; L-Serine; Citrate; Nitrite; Xanthine; Betaine; Choline; D-Alanine; L-Cysteine; L-Arginine; Glycerol; Urea; Pyruvate; L-Isoleucine; Nickel; Agmatine; Thiosulfate; Spermidine; L-Methionine; (R)-Malate; Allantoin; cis,cis-Muconate; L-Leucine; L-Asparagine; Glutarate; Glycolaldehyde; 2-Dehydro-D-gluconate; Mannitol; 4-Hydroxybenzoate; L-Ornithine; 4-Aminobutanoate; beta-Alanine; D-Glutamate; D-Ribose; Cytosine; Phosphonate; Nitrate; Acetylated Alginate; Fe-enterobactin; Uracil; Fe3+; Malonate; peptide; (S)-Malate; Acetate; L-Tyrosine; sn-Glycerol 3-phosphate; L-Carnitine; proline betaine; D-Fructose; L-Glutamine; Myristic acid; L-Threonine; 1,5-Gluconolactone; L-Proline; L-Aspartate; Benzoate; Ethanol; (S)-Lactate; gamma-butyrobetaine; Glycine; L-Glutamate; L-Tryptophan; Taurine; L-Valine; biomass; 5'-Methylthioadenosine; Mannose; cis-Aconitate; Glycogen; Maltose.

Boundary reactions, extracellular, both ways: Orthophosphate; Cobalt; H2O; Magnesium; Nitrogen; Zinc; Sodium; Cadmium; Copper; NH4+; CO2; D-Glucose; Sulfate; Manganese; Iron; H+; Potassium; O2; Indole-3-acetate.

Boundary reactions, cytoplasm, leaves the system: (R)-Lactate.